Cardiolipin Biosynthesis CL(a-13:0/15:0/19:0/25:0) (SMP0678725)

Organism: Rattus norvegicus
Category: Metabolite Pathway / Metabolic
Propagated by homology from SMP0232076

Summary
Cardiolipin (CL) is an important component of the inner mitochondrial membrane where it constitutes about 20% of the total lipid composition. It is essential for the optimal function of numerous enzymes that are involved in mitochondrial energy metabolism (Wikipedia). Cardiolipin biosynthesis occurs mainly in the mitochondria, but there also exists an alternative synthesis route for CDP-diacylglycerol that takes place in the endoplasmic reticulum. This second route may supplement this pathway. All membrane-localized enzymes are coloured dark green in the image. First, dihydroxyacetone phosphate (or glycerone phosphate) from glycolysis is used by the cytosolic enzyme glycerol-3-phosphate dehydrogenase [NAD(+)] to synthesize sn-glycerol 3-phosphate. Second, the mitochondrial outer membrane enzyme glycerol-3-phosphate acyltransferase esterifies an acyl-group to the sn-1 position of sn-glycerol 3-phosphate to form 1-acyl-sn-glycerol 3-phosphate (lysophosphatidic acid or LPA). Third, the enzyme 1-acyl-sn-glycerol-3-phosphate acyltransferase converts LPA into phosphatidic acid (PA or 1,2-diacyl-sn-glycerol 3-phosphate) by esterifying an acyl-group to the sn-2 position of the glycerol backbone. PA is then transferred to the inner mitochondrial membrane to continue cardiolipin synthesis. Fourth, magnesium-dependent phosphatidate cytidylyltransferase catalyzes the conversion of PA into CDP-diacylglycerol. Fifth, CDP-diacylglycerol--glycerol-3-phosphate 3-phosphatidyltransferase synthesizes phosphatidylglycerophosphate (PGP). Sixth, phosphatidylglycerophosphatase and protein-tyrosine phosphatase dephosphorylates PGP to form phosphatidylglycerol (PG). Last, cardiolipin synthase catalyzes the synthesis of cardiolipin by transferring a phosphatidyl group from a second CDP-diacylglycerol to PG. It requires a divalent metal cation cofactor.

References
PMID 15057822, PMID 22673903, PMID 15489334, PMID 15632090